One subsystem of Oscillatoria-nigro-viridis (paromita98/RECONSTRUCTION-OF-GENOME-SCALE-METABOLIC-MODEL), a genome-scale metabolic model of an organism or community that the file does not name: 5 reactions and 1 gene.

- L-Serine => NH3 + Pyruvate in the cytosol. L-serine ammonia-lyase (EC 4.3.1.19, 4.2.1.16), no gene assigned.
- L-Serine <=> H2O + Dehydroalanine in the cytosol. L-Serine hydro-lyase (deaminating) (EC 4.3.1.17, 4.2.1.13), no gene assigned.
- H2O + Dehydroalanine => NH3 + Pyruvate in the cytosol. 2-Aminoacrylate aminohydrolase (EC 4.3.1.17, 4.2.1.13), no gene assigned.
- H2O + Glycine + 5-10-Methylenetetrahydrofolate <=> L-Serine + Tetrahydrofolate in the cytosol. 5,10-Methylenetetrahydrofolate:glycine hydroxymethyltransferase (EC 2.1.2.1), encoded by NC_019729_1_2771747_2773027.
- L-Serine + H4MPT => H2O + Glycine + 5,10-Methylenetetrahydromethanopterin in the cytosol. 5,10-methylenetetrahydromethanopterin:glycine hydroxymethyltransferase (EC 2.1.2.1), encoded by NC_019729_1_2771747_2773027. Closed in the default model.

Subsystem: glycine betaine degradation III